Glycolysis / Gluconeogenesis in Gardnerella vaginalis 284V
Subsystem of 698950.3 (emmamglass/bacterialvaginosis_interactions), a genome-scale metabolic model of Gardnerella vaginalis 284V. It holds 18 reactions and 30 genes.
The model file names no subsystems; reactions are grouped by the subsystem or pathway that their identifiers have in BiGG, VMH, KEGG or MetaCyc, so a group may be only a fragment of its pathway.
Identifiers like gvg:HMPREF0421_20841 are KEGG genes, often of other species, which seem to stand in for this genome's matching genes.

- Ethanol + NAD <=> Acetaldehyde + NADH + H+ in the cytosol. ALCOHOL-DEHYDROG-RXN (EC 1.1.1.1, 1.1.1.71), encoded by gvg:HMPREF0421_20841 or gvg:HMPREF0421_21285.
- L-Lactate + NAD <=> Pyruvate + NADH + H+ in the cytosol. (S)-Lactate:NAD+ oxidoreductase (EC 1.1.1.27), encoded by gvh:HMPREF9231_0845 or gvg:HMPREF0421_20527.
- ADP + Phosphoenolpyruvate + H+ <=> ATP + Pyruvate in the cytosol. ATP:pyruvate 2-O-phosphotransferase (EC 2.7.1.40), encoded by gvg:HMPREF0421_20976.
- Pyruvate + TPP + H+ => CO2 + 2-Hydroxyethyl-ThPP in the cytosol. pyruvate dehydrogenase E1 component alpha subunit (EC 1.2.4.1, 2.2.1.6, 4.1.1.1), encoded by gvh:HMPREF9231_0674.
- 3-Phosphoglycerate + ATP <=> ADP + 1,3-Bisphospho-D-glycerate in the cytosol. 3-PGK (EC 2.7.2.3), encoded by dsd:GD606_04755 or gvg:HMPREF0421_20767.
- NAD + Phosphate + Glyceraldehyde3-phosphate <=> 1,3-Bisphospho-D-glycerate + NADH + H+ in the cytosol. 3-phosphoglyceraldehyde dehydrogenase (EC 1.2.1.12, 1.2.1.59), encoded by gvg:HMPREF0421_21168.
- D-Glucose <=> beta-D-Glucose in the cytosol. Aldose 1-epimerase (EC 5.1.3.3), encoded by gvg:HMPREF0421_21170.
- beta-D-Glucose + ATP <=> beta-D-Glucose 6-phosphate + ADP + H+ in the cytosol. Glucokinase (EC 2.7.1.1, 2.7.1.2), encoded by pmo:Pmob_0855 or gvg:HMPREF0421_20897 or cazo:G3A45_06055 or art:Arth_0580 or gvg:HMPREF0421_20174 or tto:Thethe_01622.
- D-glucose-6-phosphate <=> beta-D-Glucose 6-phosphate in the cytosol. Glucose-6-Phosphate Isomerase (EC 5.1.3.15, 5.3.1.9), encoded by gvh:HMPREF9231_0314 or vei:Veis_4222.
- beta-D-Glucose 6-phosphate <=> D-fructose-6-phosphate in the cytosol. Glucose-6-Phosphate Isomerase (EC 5.3.1.9), encoded by gvh:HMPREF9231_0314 or vei:Veis_4222.
- Glucose-1-phosphate <=> D-glucose-6-phosphate in the cytosol. Phosphoglucomutase (EC 5.4.2.2, 5.4.2.5), encoded by stur:STURON_00823 or gvh:HMPREF9231_1168.
- 3-Phosphoglycerate <=> 2-Phospho-D-glycerate in the cytosol. 2-Phospho-D-glycerate 2,3-phosphomutase (EC 5.4.2.1, 5.4.2.11, 5.4.2.12), encoded by gvg:HMPREF0421_20538 or ccz:CCALI_02366 or bths:CNY62_11350 or bcho:BcFMB_06125 or mib:UY43_C0001G0586.
- 2-Phospho-D-glycerate <=> H2O + Phosphoenolpyruvate in the cytosol. 14-3-2-protein (EC 4.2.1.11), encoded by gvg:HMPREF0421_20718.
- 1,6-di-O-phosphonato-beta-D-fructofuranose <=> Glycerone-phosphate + Glyceraldehyde3-phosphate in the cytosol. 1,6-Diphosphofructose aldolase (EC 4.1.2.13), encoded by gvh:HMPREF9231_1338.
- Glyceraldehyde3-phosphate <=> Glycerone-phosphate in the cytosol. Triosephosphate Isomerase (EC 5.3.1.1), encoded by tgy:X802_05030 or gvg:HMPREF0421_20768.
- H2O + Glucose-1-phosphate => Phosphate + ALPHA-D-GLUCOSE in the cytosol. Alpha-D-Glucose-1-Phosphate Phosphohydrolase (EC 3.1.3.10), encoded by gvh:HMPREF9231_1023.
- ALPHA-D-GLUCOSE + ATP <=> 6-O-phosphonato-alpha-D-glucopyranose + ADP + H+ in the cytosol. ATP:alpha-D-glucose 6-phosphotransferase (EC 2.7.1.1, 2.7.1.2), encoded by pmo:Pmob_0855 or gvg:HMPREF0421_20897 or cazo:G3A45_06055 or art:Arth_0580 or gvg:HMPREF0421_20174 or tto:Thethe_01622.
- 6-O-phosphonato-alpha-D-glucopyranose <=> 6-O-phosphonato-beta-D-fructofuranose in the cytosol. RXN-6182 (EC 5.3.1.9), encoded by gvh:HMPREF9231_0314 or vei:Veis_4222.